One subsystem of data_sd07 (SysBioInra/RBApy), a genome-scale metabolic model of Synechocystis sp. PCC 6803: 14 reactions and 11 genes.

1. homogenitisate phytyltransferase, EC 2.5.9.-
   H+ + Homogentisate + Phytyl diphosphate → CO2 + Diphosphate + 2-Methyl-6-phytylquinol  (cytosplasm)
   Genes: slr1736

2. 2-methyl-6-phytylbenzoquinone methyltransferase, EC 2.1.1.-
   S-Adenosyl-L-methionine + 2-Methyl-6-phytylquinol ⇌ H+ + S-Adenosyl-L-homocysteine + 2,3-Dimethyl-5-phytylquinol  (cytosplasm)
   Genes: Sll0418

3. tocopherol cyclase (g), EC 5.5.1.24
   2,3-Dimethyl-5-phytylquinol ⇌ gamma-Tocopherol  (cytosplasm)
   Genes: slr1737

4. tocopherol O-methyltransferase, EC 2.1.1.95
   S-Adenosyl-L-methionine + gamma-Tocopherol ⇌ H+ + S-Adenosyl-L-homocysteine + alpha-Tocopherol  (cytosplasm)
   Genes: slr0089

5. tocopherol O-methyltransferase(2), EC 2.1.1.95
   S-Adenosyl-L-methionine + delta-Tocopherol ⇌ H+ + S-Adenosyl-L-homocysteine + beta-Tocopherol  (cytosplasm)
   Genes: slr0089

6. tocopherol cyclase (d), EC 5.5.1.24
   2-Methyl-6-phytylquinol → delta-Tocopherol  (cytosplasm)
   Genes: slr1737

7. isochorismate synthase, EC 5.4.99.6
   chorismate ⇌ Isochorismate  (cytosplasm)
   Genes: slr0817

8. 2-succinyl-6-hydroxy-2,4-cyclohexadiene 1-carboxylate synthase, EC 2.2.1.9
   Isochorismate + Succinate semialdehyde-thiamin diphosphate anion → Pyruvate + Thiamine diphosphate + 2-Succinyl-6-hydroxy-2,4-cyclohexadiene-1-carboxylate  (cytosplasm)
   Genes: sll0603

9. O-succinylbenzoate-CoA synthase, EC 4.2.1.113
   2-Succinyl-6-hydroxy-2,4-cyclohexadiene-1-carboxylate → H2O + o-Succinylbenzoate  (cytosplasm)
   Genes: sll0409

10. o-succinylbenzoate-CoA ligase, EC 6.2.1.26
   ATP + CoA + o-Succinylbenzoate → Diphosphate + AMP + O-Succinylbenzoyl-CoA  (cytosplasm)
   Genes: slr0492

11. naphthoate synthase, EC 4.1.3.36
   O-Succinylbenzoyl-CoA → CoA + 1,4-Dihydroxy-2-naphthoate  (cytosplasm)
   Genes: sll1127

12. 1,4-dihydroxy-2-naphthoate phytyltransferase, EC 2.5.1.-
   2 Oxidized ferredoxin + Phytyl diphosphate + 1,4-Dihydroxy-2-naphthoate → H+ + CO2 + Diphosphate + 2 Reduced ferredoxin + Demethylphylloquinone  (cytosplasm)
   Genes: slr1518

13. demethylphylloquinone methyltransferase, EC 2.1.1.-
   S-Adenosyl-L-methionine + Demethylphylloquinone → H+ + S-Adenosyl-L-homocysteine + Phylloquinone  (cytosplasm)
   Genes: sll1653

14. 2-oxoglutarate decarboxylase, EC 4.1.1.71
   H+ + 2-Oxoglutarate + Thiamine diphosphate → CO2 + Succinate semialdehyde-thiamin diphosphate anion  (cytosplasm)
   Genes: sll0603

Subsystem: Ubiquinone and other pterpenoids biosynthesis